# Arginine biosynthesis - Acinetobacter sp. ESL0695
KEGG pathway aces00220
Organism: Acinetobacter sp. ESL0695
Projected from a reference pathway through KEGG orthologs, so not all of it need apply to this organism.
Only part of this genome's gene assignments is listed here.
Class: Metabolism > Amino acid metabolism

Reactions
  N-Acetyl-L-glutamate => N-Acetyl-L-glutamate 5-phosphate. ATP + N-Acetyl-L-glutamate <=> ADP + N-Acetyl-L-glutamate 5-phosphate (R02649, EC 2.7.2.8). Catalysed by acetylglutamate kinase: argB (OZX61_08995).
  N-Acetyl-L-glutamate 5-phosphate => N-Acetyl-L-glutamate 5-semialdehyde. N-Acetyl-L-glutamate 5-semialdehyde + Orthophosphate + NADP+ <=> N-Acetyl-L-glutamate 5-phosphate + NADPH + H+ (R03443, EC 1.2.1.38). Catalysed by N-acetyl-gamma-glutamyl-phosphate reductase: argC (OZX61_05490).
  L-Citrulline + L-Aspartate => N-(L-Arginino)succinate. ATP + L-Citrulline + L-Aspartate <=> AMP + Diphosphate + N-(L-Arginino)succinate (R01954, EC 6.3.4.5). Catalysed by argininosuccinate synthase: argG (OZX61_08440).
  L-Glutamine => Carbamoyl phosphate. 2 ATP + L-Glutamine + HCO3- + H2O <=> 2 ADP + Orthophosphate + L-Glutamate + Carbamoyl phosphate (R00575, EC 6.3.5.5). Catalysed by carbamoyl-phosphate synthase small subunit: carA (OZX61_02990).
  L-Glutamate <=> Ammonia. L-Glutamate + NADP+ + H2O <=> 2-Oxoglutarate + Ammonia + NADPH + H+ (R00248, EC 1.4.1.4). Catalysed by glutamate dehydrogenase (NADP+): gdhA (OZX61_03465).
  L-Glutamine => Ammonia. L-Glutamine + H2O <=> L-Glutamate + Ammonia (R00256, EC 6.3.5.5). Catalysed by carbamoyl-phosphate synthase small subunit: carA.
